Glycerolipid metabolism in an organism or community that the file does not name
Subsystem of Rhodobacter_CACIA_14H1_SEED_model (rtsantos3/RiceMM), a genome-scale metabolic model of an organism or community that the file does not name. It holds 4 reactions and 16 genes.
The model file names no subsystems; reactions are grouped by the subsystem or pathway that their identifiers have in BiGG, VMH, KEGG or MetaCyc, so a group may be only a fragment of its pathway.

1. ATP:glycerone phosphotransferase (rxn00744_c0), EC 2.7.1.29
   ATP + Glycerone <-> ADP + Glycerone-phosphate  (cytosol_0)
   Genes: kb|g.220339.CDS.3032

2. Glycerol:NAD+ oxidoreductase (rxn00763_c0), EC 1.1.1.-, 1.1.1.1, 1.1.1.21
   NAD + Glycerol <-> H+ + NADH + D-Glyceraldehyde  (cytosol_0)
   Genes: kb|g.220339.CDS.433 or kb|g.220339.CDS.331 or kb|g.220339.CDS.160 or kb|g.220339.CDS.2750 or kb|g.220339.CDS.2681

3. D-Glyceraldehyde:NAD+ oxidoreductase (rxn01286_c0), EC 1.2.1.3
   H2O + NAD + D-Glyceraldehyde -> 2 H+ + NADH + Glycerate  (cytosol_0)
   Genes: kb|g.220339.CDS.1238 or kb|g.220339.CDS.1237 or kb|g.220339.CDS.2006 or kb|g.220339.CDS.3749 or kb|g.220339.CDS.3653 or kb|g.220339.CDS.3017 or kb|g.220339.CDS.159 or kb|g.220339.CDS.1677 or kb|g.220339.CDS.147

4. ATP:glycerol 3-phosphotransferase (rxn00615_c0), EC 2.7.1.30
   ATP + Glycerol <-> Glycerol-3-phosphate + ADP  (cytosol_0)
   Genes: kb|g.220339.CDS.1848